Model Exported from COBRA Toolbox (beggi9/ElAA4): Glycine and Serine Metabolism
Organism: an organism or community that the file does not name
3 reactions and 3 genes.

reaction | equation | compartment | EC | gene rule | PMID
4-hydroxy-L-threonine aldolase | 4-Hydroxy-L-threonine ⇌ Glycine + Glycolaldehyde | cytoplasm | - | COBRAProtein58 [BUE86_RS06950] | -
Glycine hydroxymethyltransferase, reversible | L-Serine + 5,6,7,8-Tetrahydrofolate ⇌ H2O + Glycine + 5,10-Methylenetetrahydrofolate | cytoplasm | 2.1.2.1 | COBRAProtein211 [BUE86_RS20305] | -
4-Hydroxy-L-threonine kinase | ATP + 4-Hydroxy-L-threonine → H+ + ADP + O-Phospho-4-hydroxy-L-threonine | cytoplasm | 2.7.1 | COBRAProtein59 [BUE86_RS11150] | -